One subsystem of 12918_2018_542_MOESM2_ESM (PNNL-CompBio/Yarrowia-Modeling), a genome-scale metabolic model of Yarrowia lipolytica CLIB122: 42 reactions and 12 genes.

1. acyl CoA oxidase hexacanoyl CoA peroxisomal
   O2 + Hexacosanoyl CoA n C260CoA → Hydrogen_peroxide + trans Hexacos 2 enoyl CoA  (peroxisome)
   Genes: YALI0E32835g or YALI0E06567g or YALI0D24750g or YALI0C23859g or YALI0E27654g or YALI0F10857g

2. 3 hydroxyacyl CoA dehydratase 3 hydroxyhexacosyl CoA peroxisomal, EC 4.2.1.17
   trans Hexacos 2 enoyl CoA + H2O ⇌ S 3 Hydroxyhexacosyl CoA  (peroxisome)
   Genes: YALI0B10406g

3. 3 hydroxyacyl CoA dehydrogenase 3 oxohexacosyl CoA peroxisomal, EC 1.1.1.35
   S 3 Hydroxyhexacosyl CoA + NAD+ ⇌ H + 3 Oxohexacosyl CoA + Nicotinamide adenine dinucleotide reduced  (peroxisome)
   Genes: YALI0E15378p

4. acetyl CoA acyltransferase tetracosanoyl CoA peroxisomal
   Coenzyme_A + 3 Oxohexacosyl CoA → Acetyl_CoA + tetracosanoyl CoA n C240CoA  (peroxisome)
   Genes: YALI0E18568g

5. fatty acid oxidation tetradecansoyl CoA peroxisomal
   3 Coenzyme_A + tetracosanoyl CoA n C240CoA + 3 O2 + 3 H2O + 3 NAD+ → 3 H + 3 Acetyl_CoA + 3 Hydrogen_peroxide + Stearoyl CoA n C180CoA + 3 Nicotinamide adenine dinucleotide reduced  (peroxisome)

6. acyl CoA oxidase octadecanoyl CoA peroxisomal
   O2 + Stearoyl CoA n C180CoA → Hydrogen_peroxide + trans Octadec 2 enoyl CoA  (peroxisome)
   Genes: YALI0E32835g or YALI0E06567g or YALI0D24750g or YALI0C23859g or YALI0E27654g or YALI0F10857g

7. 3 hydroxyacyl CoA dehydratase 3 hydroxyoctadecanoyl CoA peroxisomal, EC 4.2.1.134, 4.2.1.17
   S 3 Hydroxyoctadecanoyl CoA ⇌ trans Octadec 2 enoyl CoA + H2O  (peroxisome)
   Genes: YALI0B10406g

8. 3 hydroxyacyl CoA dehydrogenase 3 oxodecanoyl CoA peroxisomal, EC 1.1.1.211, 1.1.1.35
   H + 3 Oxodecanoyl CoA + Nicotinamide adenine dinucleotide reduced ⇌ S 3 Hydroxydecanoyl CoA + NAD+  (peroxisome)
   Genes: YALI0E15378p

9. 3 hydroxyacyl CoA dehydratase 3 hydroxydecanoyl CoA peroxisomal, EC 4.2.1.17, 4.2.1.74
   S 3 Hydroxydecanoyl CoA ⇌ trans Dec 2 enoyl CoA + H2O  (peroxisome)
   Genes: YALI0B10406g

10. 3 hydroxyacyl CoA dehydrogenase 3 oxodecanoyl CoA peroxisomal, EC 1.1.1.211, 1.1.1.35
   H + 3 Oxododecanoyl CoA + Nicotinamide adenine dinucleotide reduced ⇌ S 3 Hydroxydodecanoyl CoA + NAD+  (peroxisome)
   Genes: YALI0E15378p

11. 3 hydroxyacyl CoA dehydratase 3 hydroxydodecanoyl CoA peroxisomal, EC 4.2.1.17, 4.2.1.74
   S 3 Hydroxydodecanoyl CoA ⇌ trans Dodec 2 enoyl CoA + H2O  (peroxisome)
   Genes: YALI0B10406g

12. 3 Hydroxyacyl CoA dehydrogenase 3 oxotetradecanoyl CoA peroxisomal, EC 1.1.1.211, 1.1.1.35
   H + 3 Oxotetradecanoyl CoA + Nicotinamide adenine dinucleotide reduced ⇌ S 3 Hydroxytetradecanoyl CoA + NAD+  (peroxisome)
   Genes: YALI0E15378p

13. 3 hydroxyacyl CoA dehydratase 3 hydroxytetradecanoyl CoA peroxisomal, EC 4.2.1.17, 4.2.1.74
   S 3 Hydroxytetradecanoyl CoA ⇌ trans Tetradec 2 enoyl CoA + H2O  (peroxisome)
   Genes: YALI0B10406g

14. 3 hydroxyacyl CoA dehydrogenase 3 oxohexadecanoyl CoA peroxisomal, EC 1.1.1.211, 1.1.1.35
   H + 3 Oxohexadecanoyl CoA + Nicotinamide adenine dinucleotide reduced ⇌ S 3 Hydroxyhexadecanoyl CoA + NAD+  (peroxisome)
   Genes: YALI0E15378p

15. 3 hydroxyacyl CoA dehydratase 3 hydroxyhexadecanoyl CoA peroxisomal, EC 4.2.1.17, 4.2.1.74
   S 3 Hydroxyhexadecanoyl CoA ⇌ trans Hexadec 2 enoyl CoA + H2O  (peroxisome)
   Genes: YALI0B10406g

16. 3 hydroxyacyl CoA dehydrogenase 3 oxooctadecanoyl CoA peroxisomal, EC 1.1.1.35
   H + 3 Oxooctadecanoyl CoA + Nicotinamide adenine dinucleotide reduced ⇌ S 3 Hydroxyoctadecanoyl CoA + NAD+  (peroxisome)
   Genes: YALI0E15378p

17. TGL
   H2O + 0.01 triglyceride yeast specific → H + 0.0768 Palmitoyl CoA n C160CoA + 0.0374 Hexadecenoyl CoA n C161CoA + 0.0105 Stearoyl CoA n C180CoA + 0.249 Octadecenoyl CoA n C181CoA + 0.638 Octadecynoyl CoA n C182CoA + 0.01 1 2 Diacylglycerol yeast specific  (cytoplasm)
   Genes: YALI0D17534g or YALI0F10010g

18. CoA transport peroxisome YL
   Coenzyme_A [cytoplasm] ⇌ Coenzyme_A [peroxisome]

19. acetyl CoA C acetyltransferase octanoyl CoA peroxisomal, EC 2.3.1.16, 2.3.1.9
   3 Oxodecanoyl CoA + Coenzyme_A → Acetyl_CoA + Octanoyl CoA n C80CoA  (peroxisome)
   Genes: YALI0E18568g

20. fatty acid oxidation octanoyl CoA peroxisomal
   3 Coenzyme_A + Octanoyl CoA n C80CoA + 3 O2 + 3 H2O + 3 NAD+ → 3 H + 4 Acetyl_CoA + 3 Hydrogen_peroxide + 3 Nicotinamide adenine dinucleotide reduced  (peroxisome)

21. acetyl CoA C acyltransferase decanoyl CoA peroxisomal, EC 2.3.1.9
   Coenzyme_A + 3 Oxododecanoyl CoA → Acetyl_CoA + Decanoyl CoA n C100CoA  (peroxisome)
   Genes: YALI0E18568g

22. acyl CoA oxidase decanoyl CoA peroxisomal
   Decanoyl CoA n C100CoA + O2 → trans Dec 2 enoyl CoA + Hydrogen_peroxide  (peroxisome)
   Genes: YALI0E32835g or YALI0E06567g or YALI0D24750g or YALI0C23859g or YALI0E27654g or YALI0F10857g

23. fatty acid oxidation decanoyl CoA peroxisomal YL
   4 Coenzyme_A + Decanoyl CoA n C100CoA + 4 O2 + 4 H2O + 4 NAD+ → 4 H + 5 Acetyl_CoA + 4 Hydrogen_peroxide + 4 Nicotinamide adenine dinucleotide reduced  (peroxisome)

24. acetyl CoA C acetyltransferase dodecanoyl peroxisomal, EC 2.3.1.16, 2.3.1.9
   Coenzyme_A + 3 Oxotetradecanoyl CoA → Acetyl_CoA + Dodecanoyl CoA n C120CoA  (peroxisome)
   Genes: YALI0E18568g

25. acyl CoA oxidase dodecanoyl CoA peroxisomal
   Dodecanoyl CoA n C120CoA + O2 → Hydrogen_peroxide + trans Dodec 2 enoyl CoA  (peroxisome)
   Genes: YALI0E32835g or YALI0E06567g or YALI0D24750g or YALI0C23859g or YALI0E27654g or YALI0F10857g

26. fatty acid oxidation dodecanoyl CoA peroxisomal YL
   5 Coenzyme_A + Dodecanoyl CoA n C120CoA + 5 O2 + 5 H2O + 5 NAD+ → 5 H + 6 Acetyl_CoA + 5 Hydrogen_peroxide + 5 Nicotinamide adenine dinucleotide reduced  (peroxisome)

27. acetyl CoA acyltransferase tetradecanoyl CoA peroxisomal, EC 2.3.1.155, 2.3.1.16, 2.3.1.9
   Coenzyme_A + 3 Oxohexadecanoyl CoA → Acetyl_CoA + Tetradecanoyl CoA n C140CoA  (peroxisome)
   Genes: YALI0E18568g

28. acyl CpA oxidase tetradecanoyl CoA peroxisomal
   Tetradecanoyl CoA n C140CoA + O2 → Hydrogen_peroxide + trans Tetradec 2 enoyl CoA  (peroxisome)
   Genes: YALI0E32835g or YALI0E06567g or YALI0D24750g or YALI0C23859g or YALI0E27654g or YALI0F10857g

29. acetyl CoA acyltransferase hexadecanoyl CoA peroxisomal
   Coenzyme_A + 3 Oxooctadecanoyl CoA → Acetyl_CoA + Palmitoyl CoA n C160CoA  (peroxisome)
   Genes: YALI0E18568g

30. acyl CoA oxidase hexadecanoyl CoA peroxisomal
   Palmitoyl CoA n C160CoA + O2 → Hydrogen_peroxide + trans Hexadec 2 enoyl CoA  (peroxisome)
   Genes: YALI0E32835g or YALI0E06567g or YALI0D24750g or YALI0C23859g or YALI0E27654g or YALI0F10857g

31. fatty acid oxidation
   6 Coenzyme_A + 6 O2 + 6 H2O + Tetradecenoyl CoA n C141CoA + 6 NAD+ + Nicotinamide adenine dinucleotide phosphate reduced → 5 H + 7 Acetyl_CoA + 6 Hydrogen_peroxide + 6 Nicotinamide adenine dinucleotide reduced + NADP+  (peroxisome)

32. Fatty acid oxidation
   6 Coenzyme_A + 5 O2 + 6 H2O + Tetradecenoyl CoA n C141CoA + 6 NAD+ → 6 H + 7 Acetyl_CoA + 5 Hydrogen_peroxide + 6 Nicotinamide adenine dinucleotide reduced  (peroxisome)

33. Fatty acid oxidation
   7 Coenzyme_A + 7 O2 + 7 H2O + Hexadecenoyl CoA n C161CoA + 7 NAD+ + Nicotinamide adenine dinucleotide phosphate reduced → 6 H + 8 Acetyl_CoA + 7 Hydrogen_peroxide + 7 Nicotinamide adenine dinucleotide reduced + NADP+  (peroxisome)

34. Fatty acid oxidation
   7 Coenzyme_A + 6 O2 + 7 H2O + Hexadecenoyl CoA n C161CoA + 7 NAD+ → 7 H + 8 Acetyl_CoA + 6 Hydrogen_peroxide + 7 Nicotinamide adenine dinucleotide reduced  (peroxisome)

35. Fatty acid oxidation
   8 Coenzyme_A + 8 O2 + 8 H2O + Octadecenoyl CoA n C181CoA + 8 NAD+ + Nicotinamide adenine dinucleotide phosphate reduced → 7 H + 9 Acetyl_CoA + 8 Hydrogen_peroxide + 8 Nicotinamide adenine dinucleotide reduced + NADP+  (peroxisome)

36. Fatty acid oxidation
   8 Coenzyme_A + 7 O2 + 8 H2O + Octadecenoyl CoA n C181CoA + 8 NAD+ → 8 H + 9 Acetyl_CoA + 7 Hydrogen_peroxide + 8 Nicotinamide adenine dinucleotide reduced  (peroxisome)

37. Fatty acid oxidation
   8 Coenzyme_A + 8 O2 + 8 H2O + Octadecynoyl CoA n C182CoA + 8 NAD+ + 2 Nicotinamide adenine dinucleotide phosphate reduced → 6 H + 9 Acetyl_CoA + 8 Hydrogen_peroxide + 8 Nicotinamide adenine dinucleotide reduced + 2 NADP+  (peroxisome)

38. Fatty acid oxidation
   8 Coenzyme_A + 7 O2 + 8 H2O + Octadecynoyl CoA n C182CoA + 8 NAD+ + Nicotinamide adenine dinucleotide phosphate reduced → 7 H + 9 Acetyl_CoA + 7 Hydrogen_peroxide + 8 Nicotinamide adenine dinucleotide reduced + NADP+  (peroxisome)

39. Fatty acid oxidation
   8 Coenzyme_A + 6 O2 + 8 H2O + Octadecynoyl CoA n C182CoA + 8 NAD+ → 8 H + 9 Acetyl_CoA + 6 Hydrogen_peroxide + 8 Nicotinamide adenine dinucleotide reduced  (peroxisome)

40. fatty acid oxidation hexanoyl CoA peroxisomal YL
   2 Coenzyme_A + 2 O2 + 2 H2O + 2 NAD+ + hexanoyl_CoA → 2 H + 3 Acetyl_CoA + 2 Hydrogen_peroxide + 2 Nicotinamide adenine dinucleotide reduced  (peroxisome)

41. fatty acid oxidation butanoyl CoA peroxisomal YL
   Coenzyme_A + O2 + H2O + NAD+ + butanoyl_CoA → H + 2 Acetyl_CoA + Hydrogen_peroxide + Nicotinamide adenine dinucleotide reduced  (peroxisome)
   Genes: YALI0E32835g or YALI0E06567g or YALI0D24750g or YALI0C23859g or YALI0E27654g or YALI0F10857g

42. extracelular lipases TAG
   triacylglycerol → 0.06 Dodecanoate n C120 + 0.03 Glycerol + 0.27 Hexadecanoate n C160 + 0.17 Hexadecenoate n C161 + 0.05 octadecanoate n C180 + 0.24 octadecenoate n C181 + 0.09 octadecadienoate n C182 + 0.1 tetradecanoate n C140 + 0.02 Decanoate n C100  (extracellular)
   Genes: YALI0A20350g

Genes: YALI0E18568g, YALI0E32835g, YALI0E06567g, YALI0D24750g, YALI0C23859g, YALI0E27654g, YALI0F10857g, YALI0B10406g, YALI0E15378p, YALI0D17534g, YALI0F10010g, YALI0A20350g

Subsystem: Fatty Acid Degradation